Butanoate metabolism in Lacticaseibacillus paracasei COM0101
Subsystem of Lactobacillus paracasei COM0101 (Tjmoutinho/Lactobacillus), a genome-scale metabolic model of Lacticaseibacillus paracasei COM0101. It holds 3 reactions and 4 genes.
The model file names no subsystems; reactions are grouped by the subsystem or pathway that their identifiers have in BiGG, VMH, KEGG or MetaCyc, so a group may be only a fragment of its pathway.

1. (R)-Acetoin racemase (rxn02115_c), EC 5.1.2.4
   ACTN <-> (S)-Acetoin  (cytosol)
   Genes: 1226299_._3_._peg_._325 or 1226299_._3_._peg_._820

2. rxn02527 (rxn02527_c), EC 1.1.1.-
   NADH + H+ + Butanal <-> NAD + n-Butanol  (cytosol)
   Genes: 1226299_._3_._peg_._2836

3. Acetoacetate:CoA ligase (AMP-forming) (rxn00988_c), EC 6.2.1.16
   ATP + CoA + Acetoacetate -> PPi + AMP + H+ + Acetoacetyl-CoA  (cytosol)
   Genes: 1226299_._3_._peg_._91

Genes: 1226299_._3_._peg_._325, 1226299_._3_._peg_._820, 1226299_._3_._peg_._2836, 1226299_._3_._peg_._91